One subsystem of reconC (resendislab/Modeling_Heterogeneity_Cancer_Metabolism_MICOM), a genome-scale metabolic model of Homo sapiens: 3 reactions and 4 genes.

1. galactokinase, EC 2.7.1.6
   ATP(4-) + D-galactose → ADP(3-) + H+ + alpha-D-galactose 1-phosphate(2-)  (cytoplasm)
   Genes: GALK1 [HGNC:4118] or GALK2 [HGNC:4119]
   Evidence: PMID 4371022
   Note: INVALID ECO TERM: IFH

2. UDPglucose--hexose-1-phosphate uridylyltransferase, EC 2.7.7.12
   alpha-D-galactose 1-phosphate(2-) + UDP-D-glucose(2-) ⇌ UDP-D-galactose(2-) + alpha-D-glucose 1-phosphate(2-)  (cytoplasm)
   Genes: GALT [HGNC:4135]
   Evidence: PMID 12923184

3. UDPglucose 4-epimerase, EC 5.1.3.2
   UDP-D-glucose(2-) ⇌ UDP-D-galactose(2-)  (cytoplasm)
   Genes: GALE [HGNC:4116]
   Evidence: PMID 11117433
   Note: used yeast system to overexpress gene to determine mutant kinetic properties

Subsystem: Galactose metabolism